fucose degradation in an organism or community that the file does not name
Subsystem of output_orthofinder_from_LF82 (PaulineGHG/aucomana), a genome-scale metabolic model of an organism or community that the file does not name. It holds 3 reactions and 3 genes.

1. L-fucose isomerase
   α-L-fucopyranose ⇌ L-fuculose  (cytosol)
   Genes: ECIAI1_2912

2. L-fuculokinase
   L-fuculose + ATP → H+ + L-fuculose 1-phosphate + ADP  (cytosol)
   Genes: ECIAI1_2913

3. L-fuculose phosphate aldolase
   L-fuculose 1-phosphate → glycerone phosphate + (S)-lactaldehyde  (cytosol)
   Genes: ECIAI1_2910